One subsystem of Model Exported from COBRA Toolbox (emilpaulitz/PCM), a genome-scale metabolic model of an organism or community that the file does not name: 17 reactions and 106 genes.

reaction | equation | compartment | EC | gene rule | PMID
2-phospho-D-glycerate hydro-lyase (phosphoenolpyruvate-forming) | 2-Phosphoglycerate ⇌ H2O, water + Phosphoenolpyruvate | chloroplast | 4.2.1.11 | CFC21_065649 or CFC21_071471 or CFC21_077499 or lcl_CM022223.1_prot_KAF7058635.1_2366 or lcl_CM022224.1_prot_KAF7065362.1_2561 or lcl_CM022225.1_prot_KAF7072356.1_2712 | -
ATP:pyruvate,water phosphotransferase | H2O, water + Adenosine 5-triphosphate + Pyruvate → Orthophosphate + Adenosine 5-monophosphate + Phosphoenolpyruvate + 2 H+, proton | chloroplast | 2.7.9.2 | GRMZM2G412611_T01.CDS | -
Pyr kinase | Adenosine 5-diphosphate + Phosphoenolpyruvate + H+, proton → Adenosine 5-triphosphate + Pyruvate | chloroplast | 2.7.1.40 | (At1g32440 and (lcl_CM022214.1_prot_KAF7001001.1_2936 or lcl_CM022215.1_prot_KAF7008410.1_3183 or lcl_CM022216.1_prot_KAF7015677.1_2983)) or ((lcl_CM022214.1_prot_KAF7001001.1_2936 or lcl_CM022215.1_prot_KAF7008410.1_3183 or lcl_CM022216.1_prot_KAF7015677.1_2983) and (lcl_CM022217.1_prot_KAF7023061.1_3115 or lcl_CM022217.1_prot_KAF7023062.1_3116 or lcl_CM022218.1_prot_KAF7030010.1_3530 or lcl_CM022218.1_prot_KAF7030011.1_3529 or lcl_CM022218.1_prot_KAF7030012.1_3531 or lcl_CM022218.1_prot_KAF7030014.1_3534 or lcl_CM022218.1_prot_KAF7030015.1_3533 or lcl_CM022218.1_prot_KAF7030016.1_3535 or lcl_CM022219.1_prot_KAF7037085.1_3099 or lcl_CM022219.1_prot_KAF7037086.1_3100)) | -
ATP:pyruvate,phosphate phosphotransferase | Adenosine 5-triphosphate + Orthophosphate + Pyruvate → Diphosphate, Pyrophosphate + Adenosine 5-monophosphate + Phosphoenolpyruvate + H+, proton | chloroplast | 2.7.9.1 | CFC21_002631 or CFC21_012257 or lcl_CM022211.1_prot_KAF6984658.1_3225 or lcl_CM022211.1_prot_KAF6984661.1_3228 or lcl_CM022212.1_prot_KAF6990135.1_3337 or lcl_CM022212.1_prot_KAF6990136.1_3338 or lcl_CM022213.1_prot_KAF6995816.1_3297 | -
pyruvate:pyruvate acetaldehydetransferase (decarboxylating); | 2 Pyruvate + H+, proton → CO2, carbon dioxide + 2-Acetolactate | chloroplast | 2.2.1.6 | CFC21_084286 or CFC21_089060 or CFC21_093487 | -
ATP:D-fructose-6-phosphate 1-phosphotransferase | Adenosine 5-triphosphate + H+, proton + D-Fructose 6-phosphate → Adenosine 5-diphosphate + Fructose 1,6-bisphosphate | chloroplast | 2.7.1.11 | CFC21_064688 or CFC21_076456 or CFC21_076458 or CFC21_077806 or CFC21_087828 or CFC21_107203 or CFC21_107208 | -
ATP:beta-D-glucose 6-phosphotransferase | Adenosine 5-triphosphate + beta-D-Glucose ⇌ Adenosine 5-diphosphate + H+, proton + beta-D-glucose 6-phosphate | chloroplast | 2.7.1.1, 2.7.1.2 | CFC21_014342 or CFC21_014344 or CFC21_014346 or CFC21_020634 | -
ATP:alpha-D-glucose 6-phosphotransferase | Adenosine 5-triphosphate + H+, proton + alpha-D-Glucose ⇌ Adenosine 5-diphosphate + alpha-D-Glucose 6-phosphate | chloroplast | 2.7.1.1, 2.7.1.2 | CFC21_014342 or CFC21_014344 or CFC21_014346 or CFC21_020634 | -
alpha-D-Glucose 1-phosphate 1,6-phosphomutase | 2 H+, proton + Glucose 1-phosphate ⇌ alpha-D-Glucose 6-phosphate | chloroplast | 5.4.2.2 | CFC21_056434 | -
enzyme N6-(dihydrolipoyl)lysine:NAD+ oxidoreductase | NAD+ + Enzyme N6-(dihydrolipoyl)lysine ⇌ NADH + H+, proton + Enzyme N6-(lipoyl)lysine | chloroplast | 1.8.1.4 | (lcl_CM022214.1_prot_KAF7003755.1_5780 or lcl_CM022215.1_prot_KAF7011171.1_6044 or lcl_CM022216.1_prot_KAF7018499.1_5896) and (lcl_CM022211.1_prot_KAF6982340.1_847 or lcl_CM022212.1_prot_KAF6987888.1_1017) and At2g35370 and (lcl_CM022217.1_prot_KAF7023211.1_3270 or lcl_CM022218.1_prot_KAF7030142.1_3669 or lcl_CM022219.1_prot_KAF7037214.1_3231) | -
(S)-lactate:NAD+ oxidoreductase | NAD+ + (S)-Lactate ⇌ NADH + Pyruvate + 2 H+, proton | chloroplast | 1.1.1.27 | Potri.003G111200 or Potri.001G122400 | -
2-(alpha-Hydroxyethyl)thiamine diphosphate:lipoamide | 2-(alpha-Hydroxyethyl)thiamine diphosphate + Enzyme N6-(lipoyl)lysine ⇌ ThPP, Thiamine pyrophosphate + (R)-N6-(S8-acetyldihydrolipoyl)-L-lysine residue | chloroplast | 1.2.4.1 | CFC21_014395 or CFC21_027067 or CFC21_064052 or CFC21_067522 or CFC21_069765 or CFC21_073379 or CFC21_075766 or lcl_CM022214.1_prot_KAF6998261.1_120 or lcl_CM022216.1_prot_KAF7012923.1_136 or lcl_CM022223.1_prot_KAF7056668.1_351 or lcl_CM022223.1_prot_KAF7060760.1_4550 or lcl_CM022224.1_prot_KAF7063240.1_370 or lcl_CM022224.1_prot_KAF7067490.1_4760 or lcl_CM022225.1_prot_KAF7070228.1_497 or lcl_CM022225.1_prot_KAF7070229.1_496 | -
rxn00544 | ThPP, Thiamine pyrophosphate + Acetaldehyde → 2-(alpha-Hydroxyethyl)thiamine diphosphate | chloroplast | 4.1.1.1 | - | -
Acetate:CoA ligase (AMP-forming) | Adenosine 5-triphosphate + CoA + Acetate → Diphosphate, Pyrophosphate + Adenosine 5-monophosphate + [FA0705] CoA 2:0 [Acetyl coenzyme A] | chloroplast | 6.2.1.1 | CFC21_023674 or CFC21_030002 or lcl_CM022214.1_prot_KAF7001649.1_3616 or lcl_CM022214.1_prot_KAF7001650.1_3617 or lcl_CM022216.1_prot_KAF7016377.1_3712 or lcl_CM022216.1_prot_KAF7016378.1_3713 or lcl_CM022226.1_prot_KAF7081365.1_4813 or lcl_CM022227.1_prot_KAF7086941.1_5382 or lcl_CM022228.1_prot_KAF7092075.1_4770 or lcl_CM022228.1_prot_KAF7092076.1_4769 | -
D-glyceraldehyde-3-phosphate aldose-ketose-isomerase | Glyceraldehyde 3-phosphate ⇌ Dihydroxyacetone phosphate | chloroplast | 5.3.1.1 | CFC21_067001 or CFC21_072824 or CFC21_078832 or lcl_CM022223.1_prot_KAF7060194.1_3962 or lcl_CM022224.1_prot_KAF7066900.1_4145 or lcl_CM022224.1_prot_KAF7066901.1_4146 or lcl_CM022225.1_prot_KAF7073911.1_4326 | -
D-phosphoglycerate 2,3-phosphomutase | 2-Phosphoglycerate ⇌ 3-Phosphoglycerate | chloroplast | 5.4.2.11, 5.4.2.12 | lcl_CM022226.1_prot_KAF7080334.1_3764 or lcl_CM022226.1_prot_KAF7080339.1_3769 or lcl_CM022227.1_prot_KAF7085798.1_4188 or lcl_CM022228.1_prot_KAF7090964.1_3614 | -
D-glucose 1-epimerase | alpha-D-Glucose ⇌ beta-D-Glucose | chloroplast | 5.1.3.3 | lcl_CM022214.1_prot_KAF7000209.1_2127 or lcl_CM022214.1_prot_KAF7000210.1_2126 or lcl_CM022214.1_prot_KAF7002298.1_4284 or lcl_CM022215.1_prot_KAF7009474.1_4274 or lcl_CM022216.1_prot_KAF7014972.1_2243 or lcl_CM022216.1_prot_KAF7014973.1_2242 or lcl_CM022216.1_prot_KAF7016794.1_4134 or lcl_CM022217.1_prot_KAF7025161.1_5310 or lcl_CM022218.1_prot_KAF7032124.1_5712 or lcl_CM022223.1_prot_KAF7058585.1_2318 or lcl_CM022223.1_prot_KAF7058586.1_2316 or lcl_CM022223.1_prot_KAF7058587.1_2317 or lcl_CM022224.1_prot_KAF7065208.1_2402 or lcl_CM022224.1_prot_KAF7065209.1_2401 or lcl_CM022225.1_prot_KAF7072194.1_2543 or lcl_CM022231.1_prot_KAF7107416.1_1966 | -

Genes: CFC21_084286, CFC21_089060, CFC21_093487, CFC21_002631, CFC21_012257, lcl_CM022211.1_prot_KAF6984658.1_3225, lcl_CM022211.1_prot_KAF6984661.1_3228, lcl_CM022212.1_prot_KAF6990135.1_3337, lcl_CM022212.1_prot_KAF6990136.1_3338, lcl_CM022213.1_prot_KAF6995816.1_3297, CFC21_023674, CFC21_030002, lcl_CM022214.1_prot_KAF7001649.1_3616, lcl_CM022214.1_prot_KAF7001650.1_3617, lcl_CM022216.1_prot_KAF7016377.1_3712, lcl_CM022216.1_prot_KAF7016378.1_3713, lcl_CM022226.1_prot_KAF7081365.1_4813, lcl_CM022227.1_prot_KAF7086941.1_5382, lcl_CM022228.1_prot_KAF7092075.1_4770, lcl_CM022228.1_prot_KAF7092076.1_4769, CFC21_065649, CFC21_071471, CFC21_077499, lcl_CM022223.1_prot_KAF7058635.1_2366, lcl_CM022224.1_prot_KAF7065362.1_2561, lcl_CM022225.1_prot_KAF7072356.1_2712, CFC21_064688, CFC21_076456, CFC21_076458, CFC21_077806, CFC21_087828, CFC21_107203, CFC21_107208, CFC21_056434, CFC21_067001, CFC21_072824, CFC21_078832, lcl_CM022223.1_prot_KAF7060194.1_3962, lcl_CM022224.1_prot_KAF7066900.1_4145, lcl_CM022224.1_prot_KAF7066901.1_4146, lcl_CM022225.1_prot_KAF7073911.1_4326, lcl_CM022226.1_prot_KAF7080334.1_3764, lcl_CM022226.1_prot_KAF7080339.1_3769, lcl_CM022227.1_prot_KAF7085798.1_4188, lcl_CM022228.1_prot_KAF7090964.1_3614, CFC21_014342, CFC21_014344, CFC21_014346, CFC21_020634, CFC21_014395, CFC21_027067, CFC21_064052, CFC21_067522, CFC21_069765, CFC21_073379, CFC21_075766, lcl_CM022214.1_prot_KAF6998261.1_120, lcl_CM022216.1_prot_KAF7012923.1_136, lcl_CM022223.1_prot_KAF7056668.1_351, lcl_CM022223.1_prot_KAF7060760.1_4550, lcl_CM022224.1_prot_KAF7063240.1_370, lcl_CM022224.1_prot_KAF7067490.1_4760, lcl_CM022225.1_prot_KAF7070228.1_497, lcl_CM022225.1_prot_KAF7070229.1_496, lcl_CM022214.1_prot_KAF7003755.1_5780, lcl_CM022215.1_prot_KAF7011171.1_6044, lcl_CM022216.1_prot_KAF7018499.1_5896, lcl_CM022211.1_prot_KAF6982340.1_847, lcl_CM022212.1_prot_KAF6987888.1_1017, At2g35370, lcl_CM022217.1_prot_KAF7023211.1_3270, lcl_CM022218.1_prot_KAF7030142.1_3669, lcl_CM022219.1_prot_KAF7037214.1_3231, At1g32440, lcl_CM022214.1_prot_KAF7001001.1_2936, lcl_CM022215.1_prot_KAF7008410.1_3183, lcl_CM022216.1_prot_KAF7015677.1_2983, lcl_CM022217.1_prot_KAF7023061.1_3115, lcl_CM022217.1_prot_KAF7023062.1_3116, lcl_CM022218.1_prot_KAF7030010.1_3530, lcl_CM022218.1_prot_KAF7030011.1_3529, lcl_CM022218.1_prot_KAF7030012.1_3531, lcl_CM022218.1_prot_KAF7030014.1_3534, lcl_CM022218.1_prot_KAF7030015.1_3533, lcl_CM022218.1_prot_KAF7030016.1_3535, lcl_CM022219.1_prot_KAF7037085.1_3099, lcl_CM022219.1_prot_KAF7037086.1_3100, lcl_CM022214.1_prot_KAF7000209.1_2127, lcl_CM022214.1_prot_KAF7000210.1_2126, lcl_CM022214.1_prot_KAF7002298.1_4284, lcl_CM022215.1_prot_KAF7009474.1_4274, lcl_CM022216.1_prot_KAF7014972.1_2243, lcl_CM022216.1_prot_KAF7014973.1_2242, lcl_CM022216.1_prot_KAF7016794.1_4134, lcl_CM022217.1_prot_KAF7025161.1_5310, lcl_CM022218.1_prot_KAF7032124.1_5712, lcl_CM022223.1_prot_KAF7058585.1_2318, lcl_CM022223.1_prot_KAF7058586.1_2316, lcl_CM022223.1_prot_KAF7058587.1_2317, lcl_CM022224.1_prot_KAF7065208.1_2402, lcl_CM022224.1_prot_KAF7065209.1_2401, lcl_CM022225.1_prot_KAF7072194.1_2543, lcl_CM022231.1_prot_KAF7107416.1_1966, GRMZM2G412611_T01.CDS, Potri.003G111200, Potri.001G122400

Subsystem: Glycolysis / Gluconeogenesis